A KEGG organism pathway
Organism: Bacillus velezensis YAU B9601-Y2 (Prokaryotes > Bacteria > Bacilli > Bacillus) (part 3 of 8)
Derived from the reference map by orthology, which does not show that the pathway is active here.

Reaction sequence 21 (genes listed for only part of it)
(1) Oxaloacetate + Propanoyl-CoA <=> 2-Methylcitrate. 2-Methylcitrate + CoA <=> Propanoyl-CoA + Oxaloacetate + H2O (R00931, EC 2.3.3.5). Catalysed by 2-methylcitrate synthase: citZ.
(2) 2-Methylcitrate <=> 2-Methyl-trans-aconitate. Reaction R11263. No gene is listed for this step.
(3) 2-Methyl-trans-aconitate <=> (Z)-But-2-ene-1,2,3-tricarboxylate. Reaction R11264. No gene is listed for this step.
Alternative to steps 2-3: 2-Methylcitrate <=> (Z)-But-2-ene-1,2,3-tricarboxylate. 2-Methylcitrate <=> (Z)-But-2-ene-1,2,3-tricarboxylate + H2O (R04424, EC 4.2.1.79). Catalysed by 2-methylcitrate dehydratase: mmgE (MUS_2703).
(4) (Z)-But-2-ene-1,2,3-tricarboxylate <=> (2S,3R)-3-Hydroxybutane-1,2,3-tricarboxylate. (2S,3R)-3-Hydroxybutane-1,2,3-tricarboxylate <=> (Z)-But-2-ene-1,2,3-tricarboxylate + H2O (R04425, EC 4.2.1.99). Catalysed by aconitate hydratase A / 2-methylisocitrate dehydratase: citB.
(5) (2S,3R)-3-Hydroxybutane-1,2,3-tricarboxylate <=> Succinate. (2S,3R)-3-Hydroxybutane-1,2,3-tricarboxylate <=> Pyruvate + Succinate (R00409, EC 4.1.3.30). Catalysed by methylisocitrate lyase: yqiQ (MUS_2702).
(6) Succinate <=> Fumarate. Reaction R02164 (sdhA, sdhB, sdhC), as in step 8 of reaction sequence 4.
(7) Fumarate <=> (S)-Malate. Reaction R01082 (citG), as in step 9 of reaction sequence 4.
(8) (S)-Malate <=> Oxaloacetate. Reaction R00342 (mdh), as in step 10 of reaction sequence 4.

Reaction sequence 22
(1) L-Glutamate <=> N-Acetyl-L-glutamate. Acetyl-CoA + L-Glutamate <=> CoA + N-Acetyl-L-glutamate (R00259, EC 2.3.1.1). Catalysed by glutamate N-acetyltransferase / amino-acid N-acetyltransferase: argJ (MUS_1160).
(2) N-Acetyl-L-glutamate <=> N-Acetyl-L-glutamate 5-phosphate. ATP + N-Acetyl-L-glutamate <=> ADP + N-Acetyl-L-glutamate 5-phosphate (R02649, EC 2.7.2.8). Catalysed by acetylglutamate kinase: argB (MUS_1161).
(3) N-Acetyl-L-glutamate 5-phosphate <=> N-Acetyl-L-glutamate 5-semialdehyde. N-Acetyl-L-glutamate 5-semialdehyde + Orthophosphate + NADP+ <=> N-Acetyl-L-glutamate 5-phosphate + NADPH + H+ (R03443, EC 1.2.1.38). Catalysed by N-acetyl-gamma-glutamyl-phosphate reductase: argC (MUS_1159).
(4) N-Acetyl-L-glutamate 5-semialdehyde <=> N-Acetylornithine. N-Acetylornithine + 2-Oxoglutarate <=> N-Acetyl-L-glutamate 5-semialdehyde + L-Glutamate (R02283, EC 2.6.1.11). Catalysed by acetylornithine/N-succinyldiaminopimelate aminotransferase: argD (MUS_1162).
(5) N-Acetylornithine <=> L-Ornithine. N-Acetylornithine + H2O <=> Acetate + L-Ornithine (R00669, EC 3.5.1.16). Catalysed by acetylornithine deacetylase: yodQ (MUS_2332). Alternatively: N-Acetylornithine + L-Glutamate <=> L-Ornithine + N-Acetyl-L-glutamate (R02282, EC 2.3.1.35). Catalysed by glutamate N-acetyltransferase / amino-acid N-acetyltransferase: argJ.

Reaction sequence 23 (genes listed for only part of it)
(1) Prephenate <=> 3-[(4R)-4-Hydroxycyclohexa-1,5-dien-1-yl]-2-oxopropanoate. Prephenate <=> 3-[(4R)-4-Hydroxycyclohexa-1,5-dien-1-yl]-2-oxopropanoate + CO2 (R10934, EC 4.1.1.100). Catalysed by prephenate decarboxylase: bacA (MUS_4152).
(2) 3-[(4R)-4-Hydroxycyclohexa-1,5-dien-1-yl]-2-oxopropanoate <=> 3-[(1E,4R)-4-Hydroxycyclohex-2-en-1-ylidene]-2-oxopropanoate (R11065, EC 5.3.3.19). Catalysed by 3-[(4R)-4-hydroxycyclohexa-1,5-dien-1-yl]-2-oxopropanoate isomerase: bacB (MUS_4151).
(3) 3-[(1E,4R)-4-Hydroxycyclohex-2-en-1-ylidene]-2-oxopropanoate <=> (3E)-3-[(1R,5R,6S)-5-Hydroxy-7-oxabicyclo[4.1.0]heptan-2-ylidene]-2-oxopropanoate. Reaction R11066. No gene is listed for this step.
(4) (3E)-3-[(1R,5R,6S)-5-Hydroxy-7-oxabicyclo[4.1.0]heptan-2-ylidene]-2-oxopropanoate <=> 3-[(1R,2S,5R,6S)-5-Hydroxy-7-oxabicyclo[4.1.0]heptan-2-yl]-2-oxopropanoate. (3E)-3-[(1R,5R,6S)-5-Hydroxy-7-oxabicyclo[4.1.0]heptan-2-ylidene]-2-oxopropanoate + NADH + H+ <=> 3-[(1R,2S,5R,6S)-5-Hydroxy-7-oxabicyclo[4.1.0]heptan-2-yl]-2-oxopropanoate + NAD+ (R11067). Catalysed by bacilysin biosynthesis oxidoreductase BacG: ywfH (MUS_4146).
(5) 3-[(1R,2S,5R,6S)-5-Hydroxy-7-oxabicyclo[4.1.0]heptan-2-yl]-2-oxopropanoate <=> L-Dihydroanticapsin. 3-[(1R,2S,5R,6S)-5-Hydroxy-7-oxabicyclo[4.1.0]heptan-2-yl]-2-oxopropanoate + L-Phenylalanine <=> L-Dihydroanticapsin + Phenylpyruvate (R11068). Catalysed by bacilysin biosynthesis transaminase BacF: ywfG (MUS_4147).
(6) L-Dihydroanticapsin <=> L-Anticapsin. L-Dihydroanticapsin + NAD+ <=> L-Anticapsin + NADH + H+ (R10917, EC 1.1.1.385). Catalysed by dihydroanticapsin dehydrogenase: bacC3 (MUS_4150).
(7) L-Anticapsin <=> Bacilysin. L-Anticapsin + L-Alanine + ATP <=> Bacilysin + Orthophosphate + ADP (R11064, EC 6.3.2.49). Catalysed by L-alanine-L-anticapsin ligase: bacD (MUS_4149).

Reaction sequence 24
(1) UDP <=> dUDP. Reaction R02018 (nrdE, nrdE1, nrdF, nrdF3), as in step 7 of reaction sequence 17.
(2) dUDP <=> dUTP. Reaction R02331 (ndk), as in step 8 of reaction sequence 17.
(3) dUTP <=> dUMP. dUTP + H2O <=> dUMP + Diphosphate (R02100, EC 3.6.1.23). Catalysed by dUTP diphosphatase: yncF (MUS_2046), yncF1 (MUS_2108).
(4) dUMP <=> dTMP. dUMP + 5,10-Methylenetetrahydrofolate <=> Dihydrofolate + dTMP (R02101, EC 2.1.1.45). Catalysed by thymidylate synthase: thyA (MUS_0531), thyA1 (MUS_2050), thyB (MUS_2358).
(5) dTMP <=> dTDP. ATP + dTMP <=> ADP + dTDP (R02094, EC 2.7.4.9). Catalysed by dTMP kinase: tmk (MUS_0034).
(6) dTDP <=> dTTP. ATP + dTDP <=> ADP + dTTP (R02093, EC 2.7.4.6). Catalysed by nucleoside-diphosphate kinase: ndk.

Reaction sequence 25
(1) IMP <=> Xanthosine 5'-phosphate. IMP + NAD+ + H2O <=> Xanthosine 5'-phosphate + NADH + H+ (R01130, EC 1.1.1.205). Catalysed by IMP dehydrogenase: guaB (MUS_0011).
(2) Xanthosine 5'-phosphate <=> GMP. ATP + Xanthosine 5'-phosphate + Ammonia <=> AMP + Diphosphate + GMP (R01230, EC 6.3.5.2). Catalysed by GMP synthase (glutamine-hydrolysing): guaA (MUS_0644). Alternatively: ATP + Xanthosine 5'-phosphate + L-Glutamine + H2O <=> AMP + Diphosphate + GMP + L-Glutamate (R01231, EC 6.3.5.2). Catalysed by GMP synthase (glutamine-hydrolysing): guaA.
(3) GMP <=> GDP. ATP + GMP <=> ADP + GDP (R00332, EC 2.7.4.8). Catalysed by guanylate kinase: gmk (MUS_1719).
(4) GDP <=> GTP. ATP + GDP <=> ADP + GTP (R00330, EC 2.7.4.6). Catalysed by nucleoside-diphosphate kinase: ndk.

Reaction sequence 26
(1) UMP <=> UDP. ATP + UMP <=> ADP + UDP (R00158, EC 2.7.4.22). Catalysed by uridylate kinase: pyrH (MUS_1806).
(2) UDP <=> UTP. ATP + UDP <=> ADP + UTP (R00156, EC 2.7.4.6). Catalysed by nucleoside-diphosphate kinase: ndk.
(3) UTP <=> CTP. ATP + UTP + Ammonia <=> ADP + Orthophosphate + CTP (R00571, EC 6.3.4.2). Catalysed by CTP synthase: pyrG (MUS_4090). Alternatively: ATP + UTP + L-Glutamine + H2O <=> ADP + Orthophosphate + CTP + L-Glutamate (R00573, EC 6.3.4.2). Catalysed by CTP synthase: pyrG.
(4) CTP <=> CDP. ATP + CDP <=> ADP + CTP (R00570, EC 2.7.4.6). Catalysed by nucleoside-diphosphate kinase: ndk.

Reaction sequence 27
(1) beta-D-Glucose 6-phosphate <=> D-Glucono-1,5-lactone 6-phosphate. beta-D-Glucose 6-phosphate + NADP+ <=> D-Glucono-1,5-lactone 6-phosphate + NADPH + H+ (R02736, EC 1.1.1.363, 1.1.1.49). Catalysed by glucose-6-phosphate 1-dehydrogenase: zwf (MUS_2678). Alternatively: beta-D-Glucose 6-phosphate + NAD+ <=> D-Glucono-1,5-lactone 6-phosphate + NADH + H+ (R10907, EC 1.1.1.363). Catalysed by glucose-6-phosphate 1-dehydrogenase: zwf.
(2) D-Glucono-1,5-lactone 6-phosphate <=> 6-Phospho-D-gluconate. D-Glucono-1,5-lactone 6-phosphate + H2O <=> 6-Phospho-D-gluconate (R02035, EC 3.1.1.31). Catalysed by 6-phosphogluconolactonase: ykgB (MUS_1378).
(3) 6-Phospho-D-gluconate <=> D-Ribulose 5-phosphate. 6-Phospho-D-gluconate + NADP+ <=> D-Ribulose 5-phosphate + CO2 + NADPH + H+ (R01528, EC 1.1.1.44). Catalysed by 6-phosphogluconate dehydrogenase: yqjI (MUS_2679). Alternatively: 6-Phospho-D-gluconate + NAD+ <=> D-Ribulose 5-phosphate + CO2 + NADH + H+ (R10221, EC 1.1.1.343). Catalysed by 6-phosphogluconate dehydrogenase: yqjI.

Reaction sequence 28
(1) L-Aspartate <=> Iminoaspartate. L-Aspartate + Oxygen <=> Iminoaspartate + Hydrogen peroxide (R00481, EC 1.4.3.16). Catalysed by L-aspartate oxidase: nadB (MUS_3048).
(2) Iminoaspartate <=> Quinolinate. Quinolinate + 2 H2O + Orthophosphate <=> Iminoaspartate + Glycerone phosphate (R04292, EC 2.5.1.72). Catalysed by quinolinate synthase: nadA (MUS_3046).
(3) Quinolinate <=> Nicotinate D-ribonucleotide. Nicotinate D-ribonucleotide + Diphosphate + CO2 <=> Quinolinate + 5-Phospho-alpha-D-ribose 1-diphosphate (R03348, EC 2.4.2.19). Catalysed by nicotinate-nucleotide pyrophosphorylase (carboxylating): nadC (MUS_3047).
(4) Nicotinate D-ribonucleotide <=> Deamino-NAD+. ATP + Nicotinate D-ribonucleotide <=> Diphosphate + Deamino-NAD+ (R03005, EC 2.7.7.18). Catalysed by nicotinate-nucleotide adenylyltransferase: nadD1 (MUS_2860).
(5) Deamino-NAD+ <=> NAD+. ATP + Deamino-NAD+ + Ammonia <=> AMP + Diphosphate + NAD+ (R00189, EC 6.3.1.5). Catalysed by NAD+ synthase: nadE (MUS_0294).

Reaction sequence 29
(1) L-Valine <=> 3-Methyl-2-oxobutanoic acid. Reaction R01214 (ybgE, ywaA), as in step 5 of reaction sequence 5.
(2) 3-Methyl-2-oxobutanoic acid <=> 2-Dehydropantoate. 5,10-Methylenetetrahydrofolate + 3-Methyl-2-oxobutanoic acid + H2O <=> Tetrahydrofolate + 2-Dehydropantoate (R01226, EC 2.1.2.11). Catalysed by 3-methyl-2-oxobutanoate hydroxymethyltransferase: panB (MUS_2487).
(3) 2-Dehydropantoate <=> (R)-Pantoate. (R)-Pantoate + NADP+ <=> 2-Dehydropantoate + NADPH + H+ (R02472, EC 1.1.1.169). Catalysed by 2-dehydropantoate 2-reductase: ykpB (MUS_1528), ylbQ (MUS_1659), MUS_3596.
(4) New starting compound: L-Aspartate <=> beta-Alanine. L-Aspartate <=> beta-Alanine + CO2 (R00489, EC 4.1.1.11). Catalysed by aspartate 1-decarboxylase: panD (MUS_2485).
(5) (R)-Pantoate + beta-Alanine <=> Pantothenate. ATP + (R)-Pantoate + beta-Alanine <=> AMP + Diphosphate + Pantothenate (R02473, EC 6.3.2.1). Catalysed by pantoate--beta-alanine ligase: panC (MUS_2486).

Reaction sequence 30
(1) Pantothenate <=> D-4'-Phosphopantothenate. ATP + Pantothenate <=> ADP + D-4'-Phosphopantothenate (R03018, EC 2.7.1.33). Catalysed by type I pantothenate kinase: coaA (MUS_2628); type III pantothenate kinase: yacB (MUS_0078).
(2) D-4'-Phosphopantothenate <=> (R)-4'-Phosphopantothenoyl-L-cysteine. CTP + D-4'-Phosphopantothenate + L-Cysteine <=> CMP + Diphosphate + (R)-4'-Phosphopantothenoyl-L-cysteine (R04231, EC 6.3.2.5). Catalysed by phosphopantothenoylcysteine decarboxylase / phosphopantothenate---cysteine ligase: yloI (MUS_1721).
(3) (R)-4'-Phosphopantothenoyl-L-cysteine <=> Pantetheine 4'-phosphate. (R)-4'-Phosphopantothenoyl-L-cysteine <=> Pantetheine 4'-phosphate + CO2 (R03269, EC 4.1.1.36). Catalysed by phosphopantothenoylcysteine decarboxylase / phosphopantothenate---cysteine ligase: yloI.
(4) Pantetheine 4'-phosphate <=> Dephospho-CoA. ATP + Pantetheine 4'-phosphate <=> Diphosphate + Dephospho-CoA (R03035, EC 2.7.7.3). Catalysed by pantetheine-phosphate adenylyltransferase: coaD (MUS_1650).
(5) Dephospho-CoA <=> CoA. ATP + Dephospho-CoA <=> ADP + CoA (R00130, EC 2.7.1.24). Catalysed by dephospho-CoA kinase: ytaG (MUS_3181).

Reaction sequence 31 (genes listed for only part of it)
(1) Pimeloyl-[acyl-carrier protein] <=> 8-Amino-7-oxononanoate. Pimeloyl-[acyl-carrier protein] + L-Alanine <=> 8-Amino-7-oxononanoate + Acyl-carrier protein + CO2 (R10124, EC 2.3.1.47). Catalysed by 8-amino-7-oxononanoate synthase: bioF (MUS_2181).
(2) New starting compound: Pimeloyl-CoA <=> 8-Amino-7-oxononanoate. Pimeloyl-CoA + L-Alanine <=> 8-Amino-7-oxononanoate + CoA + CO2 (R03210, EC 2.3.1.47). Catalysed by 8-amino-7-oxononanoate synthase: bioF.
(3) 8-Amino-7-oxononanoate <=> 7,8-Diaminononanoate. Reaction R03231. No gene is listed for this step.
Alternative to step 3: 8-Amino-7-oxononanoate <=> 7,8-Diaminononanoate. L-Lysine + 8-Amino-7-oxononanoate <=> L-2-Aminoadipate 6-semialdehyde + 7,8-Diaminononanoate (R10699, EC 2.6.1.105). Catalysed by lysine---8-amino-7-oxononanoate aminotransferase: bioA (MUS_2182).
(4) 7,8-Diaminononanoate <=> Dethiobiotin. ATP + 7,8-Diaminononanoate + CO2 <=> ADP + Orthophosphate + Dethiobiotin (R03182, EC 6.3.3.3). Catalysed by dethiobiotin synthetase: bioD (MUS_2179).
(5) Dethiobiotin <=> Biotin. Dethiobiotin + Sulfur donor + 2 S-Adenosyl-L-methionine + 2 e- + 2 H+ <=> Biotin + 2 L-Methionine + 2 5'-Deoxyadenosine (R01078, EC 2.8.1.6). Catalysed by biotin synthase: bioB (MUS_2178).

Reaction sequence 32
(1) D-Galacturonate <=> D-Tagaturonate (R01983, EC 5.3.1.12). Catalysed by glucuronate isomerase: uxaC (MUS_1320).
(2) D-Tagaturonate <=> D-Altronate. D-Altronate + NAD+ <=> D-Tagaturonate + NADH + H+ (R02555, EC 1.1.1.58). Catalysed by tagaturonate reductase: uxaB (MUS_1323).
(3) D-Altronate <=> 2-Dehydro-3-deoxy-D-gluconate. D-Altronate <=> 2-Dehydro-3-deoxy-D-gluconate + H2O (R01540, EC 4.2.1.7). Catalysed by altronate hydrolase: uxaA (MUS_1324).
(4) 2-Dehydro-3-deoxy-D-gluconate <=> 2-Dehydro-3-deoxy-6-phospho-D-gluconate. ATP + 2-Dehydro-3-deoxy-D-gluconate <=> ADP + 2-Dehydro-3-deoxy-6-phospho-D-gluconate (R01541, EC 2.7.1.45). Catalysed by 2-dehydro-3-deoxygluconokinase: kdgK (MUS_2146).
(5) 2-Dehydro-3-deoxy-6-phospho-D-gluconate <=> Pyruvate + D-Glyceraldehyde 3-phosphate. 2-Dehydro-3-deoxy-6-phospho-D-gluconate <=> D-Glyceraldehyde 3-phosphate + Pyruvate (R05605, EC 4.1.2.14). Catalysed by 2-dehydro-3-deoxyphosphogluconate aldolase / (4S)-4-hydroxy-2-oxoglutarate aldolase: kdgA (MUS_2148).

Reaction sequence 33
(1) GTP <=> (8S)-3',8-Cyclo-7,8-dihydroguanosine 5'-triphosphate. GTP + S-Adenosyl-L-methionine + Reduced acceptor <=> (8S)-3',8-Cyclo-7,8-dihydroguanosine 5'-triphosphate + 5'-Deoxyadenosine + L-Methionine + Acceptor (R09394, EC 4.1.99.22). Catalysed by GTP 3',8-cyclase: moaA (MUS_4037).
(2) (8S)-3',8-Cyclo-7,8-dihydroguanosine 5'-triphosphate <=> Precursor Z. (8S)-3',8-Cyclo-7,8-dihydroguanosine 5'-triphosphate + H2O <=> Precursor Z + Diphosphate (R11372, EC 4.6.1.17). Catalysed by cyclic pyranopterin monophosphate synthase: moaC (MUS_0609).
(3) Precursor Z <=> Molybdopterin. Precursor Z + 2 Thiocarboxy-[sulfur-carrier protein] <=> Molybdopterin + 2 Sulfur-carrier protein (R09395, EC 2.8.1.12). Catalysed by molybdopterin synthase catalytic subunit: moaE (MUS_1514).
(4) Molybdopterin <=> Adenylated molybdopterin. ATP + Molybdopterin <=> Diphosphate + Adenylated molybdopterin (R09726, EC 2.7.7.75). Catalysed by molybdopterin adenylyltransferase: moaB (MUS_3216).
(5) Adenylated molybdopterin <=> Molybdoenzyme molybdenum cofactor. Adenylated molybdopterin + Molybdate <=> Molybdoenzyme molybdenum cofactor + AMP + H2O (R09735, EC 2.10.1.1). Catalysed by molybdopterin molybdotransferase: moeA (MUS_1512).

Reaction sequence 34
(1) L-Arginine <=> Agmatine. L-Arginine <=> Agmatine + CO2 (R00566, EC 4.1.1.19). Catalysed by arginine decarboxylase: speA (MUS_1561).
(2) Agmatine <=> Putrescine. Agmatine + H2O <=> Putrescine + Urea (R01157, EC 3.5.3.11). Catalysed by agmatinase: speB (MUS_4119).
(3) New starting compound: S-Adenosyl-L-methionine <=> S-Adenosylmethioninamine. Reaction R00178 (speD), as in step 2 of reaction sequence 6.
(4) S-Adenosylmethioninamine + Putrescine <=> Spermidine. Reaction R01920 (speE), as in step 3 of reaction sequence 6.

Reaction sequence 35
(1) D-Ribulose 5-phosphate + Formaldehyde <=> D-arabino-Hex-3-ulose 6-phosphate (R05338, EC 4.1.2.43). Catalysed by 3-hexulose-6-phosphate synthase: hxlA (MUS_0325).
(2) D-arabino-Hex-3-ulose 6-phosphate <=> D-Fructose 6-phosphate (R05339, EC 5.3.1.27). Catalysed by 6-phospho-3-hexuloisomerase: hxlB (MUS_0324).
(3) D-Fructose 6-phosphate <=> D-Fructose 1,6-bisphosphate. Reaction R00756 (pfkA), as in step 3 of reaction sequence 7.
(4) D-Fructose 1,6-bisphosphate <=> D-Glyceraldehyde 3-phosphate. Reaction R01068 (fbaA), as in step 4 of reaction sequence 7.

Reaction sequence 36 (genes listed for only part of it)
(1) L-Histidine <=> Urocanate. L-Histidine <=> Urocanate + Ammonia (R01168, EC 4.3.1.3). Catalysed by histidine ammonia-lyase: hutH (MUS_4328).
(2) Urocanate <=> 4-Imidazolone-5-propanoate. 4-Imidazolone-5-propanoate <=> Urocanate + H2O (R02914, EC 4.2.1.49). Catalysed by urocanate hydratase: hutU (MUS_4329).
(3) 4-Imidazolone-5-propanoate <=> N-Formimino-L-glutamate. 4-Imidazolone-5-propanoate + H2O <=> N-Formimino-L-glutamate (R02288, EC 3.5.2.7). Catalysed by imidazolonepropionase: hutI (MUS_4330).
(4) N-Formimino-L-glutamate <=> N-Formyl-L-glutamate. Reaction R02286. No gene is listed for this step.
(5) N-Formyl-L-glutamate <=> L-Glutamate. Reaction R00525. No gene is listed for this step.
Alternative to steps 4-5: N-Formimino-L-glutamate <=> L-Glutamate. N-Formimino-L-glutamate + H2O <=> L-Glutamate + Formamide (R02285, EC 3.5.3.8). Catalysed by formiminoglutamase: hutG (MUS_4331).

Reaction sequence 37
(1) Sulfate <=> Adenylyl sulfate. ATP + Sulfate <=> Diphosphate + Adenylyl sulfate (R00529, EC 2.7.7.4). Catalysed by sulfate adenylyltransferase: sat (MUS_1709).
(2) Adenylyl sulfate <=> 3'-Phosphoadenylyl sulfate. ATP + Adenylyl sulfate <=> ADP + 3'-Phosphoadenylyl sulfate (R00509, EC 2.7.1.25). Catalysed by adenylylsulfate kinase: cysC (MUS_1710).
(3) 3'-Phosphoadenylyl sulfate <=> Sulfite. Thioredoxin + 3'-Phosphoadenylyl sulfate <=> Thioredoxin disulfide + Sulfite + Adenosine 3',5'-bisphosphate (R02021, EC 1.8.4.8). Catalysed by phosphoadenosine phosphosulfate reductase: cysH (MUS_1707).
(4) Sulfite <=> Hydrogen sulfide. Hydrogen sulfide + 3 NADP+ + 3 H2O <=> Sulfite + 3 NADPH + 3 H+ (R00858, EC 1.8.1.2). Catalysed by sulfite reductase (NADPH) flavoprotein alpha-component: yvgR (MUS_3659); sulfite reductase (NADPH) hemoprotein beta-component: yvgQ (MUS_3658).

Reaction sequence 38
(1) Choline <=> Betaine aldehyde. Choline + NAD+ <=> Betaine aldehyde + NADH + H+ (R08557, EC 1.1.1.1). Catalysed by choline dehydrogenase: gbsB (MUS_3383). Alternatively: Choline + NADP+ <=> Betaine aldehyde + NADPH + H+ (R08558, EC 1.1.1.1). Catalysed by choline dehydrogenase: gbsB.
(2) Betaine aldehyde <=> Betaine. Betaine aldehyde + NAD+ + H2O <=> Betaine + NADH + 2 H+ (R02565, EC 1.2.1.8). Catalysed by betaine-aldehyde dehydrogenase: gbsA (MUS_3384). Alternatively: Betaine aldehyde + NADP+ + H2O <=> Betaine + NADPH + 2 H+ (R02566, EC 1.2.1.8). Catalysed by betaine-aldehyde dehydrogenase: gbsA.

Reaction sequence 39
(1) Glycine + Lipoylprotein <=> [Protein]-S8-aminomethyldihydrolipoyllysine + CO2 (R03425, EC 1.4.4.2). Catalysed by glycine cleavage system P protein (glycine dehydrogenase) subunit 1: gcvPA (MUS_2753); glycine cleavage system P protein (glycine dehydrogenase) subunit 2: gcvPB (MUS_2752).
(2) [Protein]-S8-aminomethyldihydrolipoyllysine + Tetrahydrofolate <=> Dihydrolipoylprotein + 5,10-Methylenetetrahydrofolate + Ammonia (R04125, EC 2.1.2.10). Catalysed by glycine cleavage system T protein (aminomethyltransferase): gcvT (MUS_2754).
(3) Dihydrolipoylprotein <=> Lipoylprotein. Dihydrolipoylprotein + NAD+ <=> Lipoylprotein + NADH + H+ (R03815, EC 1.8.1.4). Catalysed by dihydrolipoyl dehydrogenase: acoL, pdhD, bfmBC.
(4) From the substrate of step 2: Glycine + Tetrahydrofolate <=> Ammonia + 5,10-Methylenetetrahydrofolate. Glycine + Tetrahydrofolate + NAD+ <=> 5,10-Methylenetetrahydrofolate + Ammonia + CO2 + NADH + H+ (R01221, EC 1.4.1.27). Catalysed by glycine cleavage system P protein (glycine dehydrogenase) subunit 1: gcvPA; glycine cleavage system P protein (glycine dehydrogenase) subunit 2: gcvPB; dihydrolipoyl dehydrogenase: acoL, pdhD, bfmBC; glycine cleavage system T protein (aminomethyltransferase): gcvT; glycine cleavage system H protein: yusH (MUS_3583).

Reaction sequence 40
(1) D-Galactose <=> alpha-D-Galactose (R10619, EC 5.1.3.3). Catalysed by aldose 1-epimerase: yoxA (MUS_2211).
(2) alpha-D-Galactose <=> alpha-D-Galactose 1-phosphate. ATP + alpha-D-Galactose <=> ADP + alpha-D-Galactose 1-phosphate (R01092, EC 2.7.1.6). Catalysed by galactokinase: galK1 (MUS_1294), galK (MUS_4211).
(3) alpha-D-Galactose 1-phosphate + UDP-glucose <=> UDP-alpha-D-galactose + D-Glucose 1-phosphate. UDP-glucose + alpha-D-Galactose 1-phosphate <=> D-Glucose 1-phosphate + UDP-alpha-D-galactose (R00955, EC 2.7.7.12). Catalysed by UDPglucose--hexose-1-phosphate uridylyltransferase: gal1 (MUS_1292).
(4) UDP-alpha-D-galactose <=> UDP-glucose. UDP-glucose <=> UDP-alpha-D-galactose (R00291, EC 5.1.3.2). Catalysed by UDP-glucose 4-epimerase: galE1 (MUS_1293), galE (MUS_4288).

Reaction sequence 41
(1) 3-Methyl-2-oxobutanoic acid + Acetyl-CoA <=> alpha-Isopropylmalate. alpha-Isopropylmalate + CoA <=> Acetyl-CoA + 3-Methyl-2-oxobutanoic acid + H2O (R01213, EC 2.3.3.13). Catalysed by 2-isopropylmalate synthase: leuA (MUS_3094).
(2) alpha-Isopropylmalate => (2R,3S)-3-Isopropylmalate. alpha-Isopropylmalate <=> 2-Isopropylmaleate + H2O (R03968, EC 4.2.1.33). Catalysed by 3-isopropylmalate/(R)-2-methylmalate dehydratase large subunit: leuC (MUS_3092); 3-isopropylmalate/(R)-2-methylmalate dehydratase small subunit: leuD (MUS_3091). Then: (2R,3S)-3-Isopropylmalate <=> 2-Isopropylmaleate + H2O (R04001, EC 4.2.1.33). Catalysed by 3-isopropylmalate/(R)-2-methylmalate dehydratase large subunit: leuC; 3-isopropylmalate/(R)-2-methylmalate dehydratase small subunit: leuD.
(3) (2R,3S)-3-Isopropylmalate <=> 4-Methyl-2-oxopentanoate. (2R,3S)-3-Isopropylmalate + NAD+ <=> (2S)-2-Isopropyl-3-oxosuccinate + NADH + H+ (R04426, EC 1.1.1.85). Catalysed by 3-isopropylmalate dehydrogenase: leuB (MUS_3093). Then: 4-Methyl-2-oxopentanoate + CO2 <=> (2S)-2-Isopropyl-3-oxosuccinate (R01652). Non-enzymatic.

Reaction sequence 42 (genes listed for only part of it)
(1) Acetyl-CoA <=> Malonyl-CoA. ATP + Acetyl-CoA + HCO3- <=> ADP + Orthophosphate + Malonyl-CoA (R00742, EC 6.4.1.2). Catalysed by acetyl-CoA carboxylase, biotin carboxylase subunit: yngH (MUS_2191), accC (MUS_2732); acetyl-CoA carboxylase carboxyl transferase subunit alpha: accA (MUS_3200); acetyl-CoA carboxylase carboxyl transferase subunit beta: accD (MUS_3201); acetyl-CoA carboxylase biotin carboxyl carrier protein: MUS_2190, accB (MUS_2733).
(2) Malonyl-CoA <=> Malonyl-[acyl-carrier protein]. Malonyl-CoA + Acyl-carrier protein <=> CoA + Malonyl-[acyl-carrier protein] (R01626, EC 2.3.1.39). Catalysed by [acyl-carrier-protein] S-malonyltransferase: fabD (MUS_1741), bmyD (MUS_2171).
(3) From the substrate of step 1: Acetyl-CoA <=> Acetyl-[acyl-carrier protein]. Reaction R01624. No gene is listed for this step.
(4) Acetyl-[acyl-carrier protein] + Malonyl-[acyl-carrier protein] <=> Acetoacetyl-[acp]. Reaction R04355 (fabF, fabF1), as in step 1 of reaction sequence 1.
Alternative to steps 3-4: Acetyl-CoA + Malonyl-[acyl-carrier protein] <=> Acetoacetyl-[acp]. Acetyl-CoA + Malonyl-[acyl-carrier protein] <=> Acetoacetyl-[acp] + CoA + CO2 (R10707, EC 2.3.1.180). Catalysed by 3-oxoacyl-[acyl-carrier-protein] synthase III: fabHB (MUS_1069), fabHA (MUS_1175).

Reaction sequence 43
(1) D-Glucose 1-phosphate <=> dTDP-glucose. dTTP + D-Glucose 1-phosphate <=> Diphosphate + dTDP-glucose (R02328, EC 2.7.7.24). Catalysed by glucose-1-phosphate thymidylyltransferase: spsI (MUS_4169).
(2) dTDP-glucose <=> dTDP-4-oxo-6-deoxy-D-glucose. dTDP-glucose <=> dTDP-4-oxo-6-deoxy-D-glucose + H2O (R06513, EC 4.2.1.46). Catalysed by dTDP-glucose 4,6-dehydratase: spsJ (MUS_4168).
(3) dTDP-4-oxo-6-deoxy-D-glucose <=> dTDP-4-dehydro-beta-L-rhamnose (R06514, EC 5.1.3.13). Catalysed by dTDP-4-dehydrorhamnose 3,5-epimerase: spsL (MUS_4166).
(4) dTDP-4-dehydro-beta-L-rhamnose <=> dTDP-L-rhamnose. dTDP-L-rhamnose + NADP+ <=> dTDP-4-dehydro-beta-L-rhamnose + NADPH + H+ (R02777, EC 1.1.1.133). Catalysed by dTDP-4-dehydrorhamnose reductase: spsK (MUS_4167).

Reaction sequence 44
(1) L-Ornithine <=> L-Glutamate 5-semialdehyde. L-Ornithine + 2-Oxoglutarate <=> L-Glutamate 5-semialdehyde + L-Glutamate (R00667, EC 2.6.1.13). Catalysed by ornithine--oxo-acid transaminase: rocD (MUS_4415).
(2) L-Glutamate 5-semialdehyde <=> (S)-1-Pyrroline-5-carboxylate. L-Glutamate 5-semialdehyde <=> (S)-1-Pyrroline-5-carboxylate + H2O (R03314). Non-enzymatic.
(3) (S)-1-Pyrroline-5-carboxylate <=> L-Proline. L-Proline + NAD+ <=> (S)-1-Pyrroline-5-carboxylate + NADH + H+ (R01248, EC 1.5.1.2). Catalysed by pyrroline-5-carboxylate reductase: proH (MUS_2229), proI (MUS_2632). Alternatively: L-Proline + NADP+ <=> (S)-1-Pyrroline-5-carboxylate + NADPH + H+ (R01251, EC 1.5.1.2). Catalysed by pyrroline-5-carboxylate reductase: proH, proI.
(4) L-Proline <=> (S)-1-Pyrroline-5-carboxylate. L-Proline + Quinone <=> (S)-1-Pyrroline-5-carboxylate + Hydroquinone (R01253, EC 1.5.5.2). Catalysed by proline dehydrogenase: ycgM (MUS_0303).

Reaction sequence 45
(1) 5-(2-Hydroxyethyl)-4-methylthiazole <=> 4-Methyl-5-(2-phosphooxyethyl)thiazole. ATP + 5-(2-Hydroxyethyl)-4-methylthiazole <=> ADP + 4-Methyl-5-(2-phosphooxyethyl)thiazole (R04448, EC 2.7.1.50). Catalysed by hydroxyethylthiazole kinase: thiM (MUS_4221).
(2) New starting compound: 4-Amino-5-hydroxymethyl-2-methylpyrimidine <=> 4-Amino-2-methyl-5-(phosphooxymethyl)pyrimidine. ATP + 4-Amino-5-hydroxymethyl-2-methylpyrimidine <=> ADP + 4-Amino-2-methyl-5-(phosphooxymethyl)pyrimidine (R03471, EC 2.7.1.49). Catalysed by hydroxymethylpyrimidine/phosphomethylpyrimidine kinase: thiD, yjbV.
(3) 4-Amino-2-methyl-5-(phosphooxymethyl)pyrimidine <=> 4-Amino-5-hydroxymethyl-2-methylpyrimidine diphosphate. Reaction R04509 (thiD, yjbV), as in step 7 of reaction sequence 16.
(4) 4-Amino-5-hydroxymethyl-2-methylpyrimidine diphosphate + 4-Methyl-5-(2-phosphooxyethyl)thiazole <=> Thiamin monophosphate. 4-Amino-5-hydroxymethyl-2-methylpyrimidine diphosphate + 4-Methyl-5-(2-phosphooxyethyl)thiazole <=> Diphosphate + Thiamin monophosphate (R03223, EC 2.5.1.3). Catalysed by thiamine-phosphate pyrophosphorylase: thiE.

Reaction sequence 46
(1) 3-Phospho-D-glycerate <=> 3-Phosphonooxypyruvate. 3-Phospho-D-glycerate + NAD+ <=> 3-Phosphonooxypyruvate + NADH + H+ (R01513, EC 1.1.1.95). Catalysed by D-3-phosphoglycerate dehydrogenase / 2-oxoglutarate reductase: yoaD (MUS_2236), serA (MUS_2558).
(2) 3-Phosphonooxypyruvate <=> O-Phospho-L-serine. O-Phospho-L-serine + 2-Oxoglutarate <=> 3-Phosphonooxypyruvate + L-Glutamate (R04173, EC 2.6.1.52). Catalysed by phosphoserine aminotransferase: serC (MUS_1051).
(3) O-Phospho-L-serine <=> L-Serine. O-Phospho-L-serine + H2O <=> L-Serine + Orthophosphate (R00582, EC 3.1.3.3). Catalysed by phosphoserine phosphatase: ysaA (MUS_3168).

Reaction sequence 47
(1) Dimethylallyl diphosphate + Isopentenyl diphosphate <=> Geranyl diphosphate. Dimethylallyl diphosphate + Isopentenyl diphosphate <=> Diphosphate + Geranyl diphosphate (R01658, EC 2.5.1.1). Catalysed by geranylgeranyl diphosphate synthase, type II: yqiD (MUS_2725).
(2) Geranyl diphosphate + Isopentenyl diphosphate <=> trans,trans-Farnesyl diphosphate. Geranyl diphosphate + Isopentenyl diphosphate <=> Diphosphate + trans,trans-Farnesyl diphosphate (R02003, EC 2.5.1.10). Catalysed by geranylgeranyl diphosphate synthase, type II: yqiD.
(3) trans,trans-Farnesyl diphosphate + Isopentenyl diphosphate <=> Geranylgeranyl diphosphate. trans,trans-Farnesyl diphosphate + Isopentenyl diphosphate <=> Diphosphate + Geranylgeranyl diphosphate (R02061, EC 2.5.1.29). Catalysed by geranylgeranyl diphosphate synthase, type II: yqiD.

Reaction sequence 48
(1) L-Glutamate <=> L-Glutamyl 5-phosphate. ATP + L-Glutamate <=> ADP + L-Glutamyl 5-phosphate (R00239, EC 2.7.2.11). Catalysed by glutamate 5-kinase: proB (MUS_1385), proJ (MUS_2228).

Name of this pathway: Metabolic pathways - Bacillus velezensis YAU B9601-Y2
KEGG pathway bqy01100
